A KEGG organism pathway
Organism: Hymenobacter sublimis (Prokaryotes > Bacteria > Bacteroidota > Hymenobacter)
Genes are placed on KEGG's reference pathway by orthology. The organism may not use every step.
Only part of this genome's gene assignments is listed here. (part 2 of 2)

Further reactions
* Succinate semialdehyde <=> Succinate. Succinate semialdehyde + NAD+ + H2O <=> Succinate + NADH + H+ (R00713, EC 1.2.1.16). Catalysed by succinate-semialdehyde dehydrogenase / glutarate-semialdehyde dehydrogenase: MWH26_06970.
* Succinate semialdehyde <=> Succinate. Succinate semialdehyde + NADP+ + H2O <=> Succinate + NADPH + H+ (R00714, EC 1.2.1.16, 1.2.1.79). Catalysed by succinate-semialdehyde dehydrogenase / glutarate-semialdehyde dehydrogenase: MWH26_06970.
* (S)-3-Hydroxybutanoyl-CoA <=> Acetoacetyl-CoA. (S)-3-Hydroxybutanoyl-CoA + NADP+ <=> Acetoacetyl-CoA + NADPH + H+ (R01976, EC 1.1.1.157). Catalysed by 3-hydroxybutyryl-CoA dehydrogenase: MWH26_07970, MWH26_10815.
* L-Glutamate <=> 2-Oxoglutarate. L-Glutamate + NAD+ + H2O <=> 2-Oxoglutarate + Ammonia + NADH + H+ (R00243, EC 1.4.1.3). Catalysed by glutamate dehydrogenase (NAD(P)+): MWH26_00745, MWH26_18615.
* 2-Oxoglutarate <=> Succinyl-CoA. 2-Oxoglutarate + CoA + NAD+ <=> Succinyl-CoA + CO2 + NADH + H+ (R08549, EC 1.2.1.105). Catalysed by 2-oxoglutarate dehydrogenase E1 component: MWH26_16450; dihydrolipoyl dehydrogenase: lpdA; 2-oxoglutarate dehydrogenase E2 component (dihydrolipoamide succinyltransferase): MWH26_07395, odhB (MWH26_16445).
* L-Glutamate <=> L-Glutamyl-tRNA(Glu). tRNA(Glu) + L-Glutamate + ATP <=> L-Glutamyl-tRNA(Glu) + Diphosphate + AMP (R05578, EC 6.1.1.17). Catalysed by glutamyl-tRNA synthetase: MWH26_01720, gltX (MWH26_18250).
* L-Glutamyl-tRNA(Glu) <=> (S)-4-Amino-5-oxopentanoate. L-Glutamyl-tRNA(Glu) + NADPH + H+ <=> (S)-4-Amino-5-oxopentanoate + tRNA(Glu) + NADP+ (R04109, EC 1.2.1.70). Catalysed by glutamyl-tRNA reductase: hemA (MWH26_18560).
* (S)-4-Amino-5-oxopentanoate <=> 5-Aminolevulinate. 5-Aminolevulinate <=> (S)-4-Amino-5-oxopentanoate (R02272, EC 5.4.3.8). Catalysed by glutamate-1-semialdehyde 2,1-aminomutase: hemL (MWH26_06070).
* 5-Aminolevulinate <=> Porphobilinogen. 2 5-Aminolevulinate <=> Porphobilinogen + 2 H2O (R00036, EC 4.2.1.24). Catalysed by porphobilinogen synthase: hemB (MWH26_16815).
* Porphobilinogen <=> Hydroxymethylbilane. 4 Porphobilinogen + H2O <=> Hydroxymethylbilane + 4 Ammonia (R00084, EC 2.5.1.61). Catalysed by hydroxymethylbilane synthase: hemC (MWH26_14175).
* Hydroxymethylbilane <=> Uroporphyrinogen III. Hydroxymethylbilane <=> Uroporphyrinogen III + H2O (R03165, EC 4.2.1.75). Catalysed by uroporphyrinogen-III synthase: MWH26_00200.
* Uroporphyrinogen III <=> Precorrin 2. 2 S-Adenosyl-L-methionine + Uroporphyrinogen III <=> 2 S-Adenosyl-L-homocysteine + Precorrin 2 (R03194, EC 2.1.1.107). Catalysed by uroporphyrin-III C-methyltransferase: cobA (MWH26_06230).
* Isocitrate <=> 2-Oxoglutarate. Isocitrate + NAD+ <=> 2-Oxoglutarate + CO2 + NADH + H+ (R00709, EC 1.1.1.41). Catalysed by isocitrate dehydrogenase (NAD+): MWH26_18485.
* 3-Phospho-D-glycerate <=> 3-Phosphonooxypyruvate. 3-Phospho-D-glycerate + NAD+ <=> 3-Phosphonooxypyruvate + NADH + H+ (R01513, EC 1.1.1.95). Catalysed by D-3-phosphoglycerate dehydrogenase / 2-oxoglutarate reductase: MWH26_06870, serA (MWH26_12645).
* D-Ribose 5-phosphate <=> 5-Phospho-alpha-D-ribose 1-diphosphate. ATP + D-Ribose 5-phosphate <=> AMP + 5-Phospho-alpha-D-ribose 1-diphosphate (R01049, EC 2.7.6.1). Catalysed by ribose-phosphate pyrophosphokinase: MWH26_02330.
* L-Serine <=> O-Acetyl-L-serine. L-Serine + Acetyl-CoA <=> O-Acetyl-L-serine + CoA (R00586, EC 2.3.1.30). Catalysed by serine O-acetyltransferase: MWH26_02625.
* Hydrogen sulfide + O-Acetyl-L-serine <=> Acetate + L-Cysteine. O-Acetyl-L-serine + Hydrogen sulfide <=> L-Cysteine + Acetate (R00897, EC 2.5.1.47). Catalysed by cysteine synthase: cysK (MWH26_02630).
* L-Serine <=> 5,10-Methylenetetrahydromethanopterin. L-Serine + 5,6,7,8-Tetrahydromethanopterin <=> 5,10-Methylenetetrahydromethanopterin + Glycine + H2O (R09099, EC 2.1.2.1). Catalysed by glycine hydroxymethyltransferase: MWH26_17840.
* 2-Phospho-D-glycerate <=> 3-Phospho-D-glycerate (R01518, EC 5.4.2.12). Catalysed by 2,3-bisphosphoglycerate-independent phosphoglycerate mutase: gpmI (MWH26_17510).
* alpha-D-Glucose 6-phosphate <=> beta-D-Fructose 6-phosphate (R02740, EC 5.3.1.9). Catalysed by glucose-6-phosphate isomerase: MWH26_05375.
* Homogentisate <=> 4-Maleylacetoacetate. Homogentisate + Oxygen <=> 4-Maleylacetoacetate (R02519, EC 1.13.11.5). Catalysed by homogentisate 1,2-dioxygenase: MWH26_16915.
* 2,3-Dihydroxytoluene <=> 2-Hydroxy-6-keto-2,4-heptadienoate. 2,3-Dihydroxytoluene + Oxygen <=> 2-Hydroxy-6-keto-2,4-heptadienoate (R04089, EC 1.13.11.2). Catalysed by catechol 2,3-dioxygenase: MWH26_19795.
* Formaldehyde <=> Formate. Formaldehyde + NAD+ + H2O <=> Formate + NADH + H+ (R00604, EC 1.2.1.46). Catalysed by glutathione-independent formaldehyde dehydrogenase: fdhA (MWH26_19810).
* 2-Dehydro-3-deoxy-D-gluconate <=> (4S)-4,6-Dihydroxy-2,5-dioxohexanoate. 2-Dehydro-3-deoxy-D-gluconate + NAD+ <=> (4S)-4,6-Dihydroxy-2,5-dioxohexanoate + NADH + H+ (R01542, EC 1.1.1.127). Catalysed by 2-dehydro-3-deoxy-D-gluconate 5-dehydrogenase: kduD (MWH26_05155).
* L-Aspartate 4-semialdehyde <=> (2S,4S)-4-Hydroxy-2,3,4,5-tetrahydrodipicolinate. L-Aspartate 4-semialdehyde + Pyruvate <=> (2S,4S)-4-Hydroxy-2,3,4,5-tetrahydrodipicolinate + H2O (R10147, EC 4.3.3.7). Catalysed by 4-hydroxy-tetrahydrodipicolinate synthase: dapA (MWH26_07725).
* 3-Hydroxypimeloyl-CoA <=> 3-Oxopimeloyl-CoA. 3-Hydroxypimeloyl-CoA + NAD+ <=> 3-Oxopimeloyl-CoA + NADH + H+ (R05305, EC 1.1.1.35). Catalysed by 3-hydroxyacyl-CoA dehydrogenase: MWH26_00725.
* 3-Oxopimeloyl-CoA <=> Glutaryl-CoA. 3-Oxopimeloyl-CoA + CoA <=> Glutaryl-CoA + Acetyl-CoA (R05586, EC 2.3.1.16). Catalysed by acetyl-CoA acyltransferase: MWH26_00735.
* Xanthine <=> Urate. Xanthine + NAD+ + H2O <=> Urate + NADH + H+ (R02103, EC 1.17.1.4). Catalysed by xanthine dehydrogenase YagR molybdenum-binding subunit: MWH26_03105, MWH26_05680, MWH26_10180, MWH26_11075; xanthine dehydrogenase YagS FAD-binding subunit: MWH26_05675, MWH26_10185, MWH26_11070; xanthine dehydrogenase small subunit: MWH26_02570; xanthine dehydrogenase large subunit: MWH26_02565; xanthine dehydrogenase YagT iron-sulfur-binding subunit: MWH26_05670, MWH26_10190, MWH26_11065.
* Ammonia <=> L-Glutamine. ATP + L-Glutamate + Ammonia <=> ADP + Orthophosphate + L-Glutamine (R00253, EC 6.3.1.2). Catalysed by glutamine synthetase: MWH26_09235.
* Acrylic acid <=> Acrylamide. Acrylic acid + Ammonia <=> Acrylamide + H2O (R05551, EC 3.5.1.4). Catalysed by amidase: MWH26_11745.
* 3'-Phosphoadenylyl sulfate <=> Adenylyl sulfate. 3'-Phosphoadenylyl sulfate + H2O <=> Adenylyl sulfate + Orthophosphate (R00508, EC 3.1.3.7). Catalysed by bifunctional oligoribonuclease and PAP phosphatase NrnA: MWH26_01335.
* O-Succinyl-L-homoserine + Hydrogen sulfide <=> L-Homocysteine + Succinate (R01288, EC 2.5.1.48). Catalysed by cystathionine gamma-synthase: MWH26_02350.
* Thiosulfate <=> Sulfite. Thiosulfate + Cyanide ion <=> Sulfite + Thiocyanate (R01931, EC 2.8.1.1). Catalysed by thiosulfate sulfurtransferase: MWH26_07745.
* UDP-glucose <=> UDP-glucuronate. UDP-glucose + H2O + 2 NAD+ <=> UDP-glucuronate + 2 NADH + 2 H+ (R00286, EC 1.1.1.22). Catalysed by UDPglucose 6-dehydrogenase: MWH26_02675.
* Ethanol <=> Acetaldehyde. Ethanol + NADP+ <=> Acetaldehyde + NADPH + H+ (R00746, EC 1.1.1.2). Catalysed by alcohol dehydrogenase (NADP+): MWH26_01760, MWH26_04910.
* D-Fructose 1-phosphate <=> Glycerone phosphate. D-Fructose 1-phosphate <=> Glycerone phosphate + D-Glyceraldehyde (R02568, EC 4.1.2.13). Catalysed by fructose-bisphosphate aldolase, class II: fbaA; fructose-bisphosphate aldolase, class I: MWH26_13870.
* D-Glucose 1-phosphate <=> alpha-D-Glucose. D-Glucose 1-phosphate + H2O <=> alpha-D-Glucose + Orthophosphate (R00947, EC 3.1.3.10). Catalysed by glucose-1-phosphatase: MWH26_04565.
* alpha-D-Glucose <=> beta-D-Glucose (R01602, EC 5.1.3.3). Catalysed by aldose 1-epimerase: MWH26_01890, MWH26_11020.
* beta-D-Glucose <=> D-Glucono-1,5-lactone. beta-D-Glucose + NAD+ <=> D-Glucono-1,5-lactone + NADH + H+ (R01520, EC 1.1.1.47). Catalysed by glucose 1-dehydrogenase: MWH26_10775.
* D-Glucono-1,5-lactone <=> D-Gluconic acid. D-Glucono-1,5-lactone + H2O <=> D-Gluconic acid (R01519, EC 3.1.1.17). Catalysed by gluconolactonase: MWH26_19030.
* beta-D-Glucose <=> D-Glucono-1,5-lactone. beta-D-Glucose + NADP+ <=> D-Glucono-1,5-lactone + NADPH + H+ (R01521, EC 1.1.1.47). Catalysed by glucose 1-dehydrogenase: MWH26_10775.
* D-Glucose 1-phosphate <=> alpha-D-Glucose 6-phosphate (R00959, EC 5.4.2.2). Catalysed by phosphoglucomutase: MWH26_11485.
* Butanoyl-CoA <=> Crotonoyl-CoA. Butanoyl-CoA + FAD <=> FADH2 + Crotonoyl-CoA (R01175, EC 1.3.8.1). Catalysed by butyryl-CoA dehydrogenase: MWH26_15445.
* Benzoyl phosphate <=> Benzoate. Benzoyl phosphate + H2O <=> Benzoate + Orthophosphate (R01421, EC 3.6.1.7). Catalysed by acylphosphatase: MWH26_02275.
* D-Glucuronate <=> D-Fructuronate (R01482, EC 5.3.1.12). Catalysed by glucuronate isomerase: uxaC.
* Pyridoxine <=> Pyridoxal. Pyridoxine + NADP+ <=> Pyridoxal + NADPH + H+ (R01708, EC 1.1.1.65). Catalysed by pyridoxine 4-dehydrogenase: MWH26_07840, MWH26_09070.
* Pyridoxamine <=> Pyridoxal. Pyridoxamine + H2O + Oxygen <=> Pyridoxal + Ammonia + Hydrogen peroxide (R01710, EC 1.4.3.5). Catalysed by pyridoxamine 5'-phosphate oxidase: pdxH (MWH26_08545).
* Pyridoxine <=> Pyridoxal. Pyridoxine + Oxygen <=> Pyridoxal + Hydrogen peroxide (R01711, EC 1.4.3.5). Catalysed by pyridoxamine 5'-phosphate oxidase: pdxH.
* L-Homoserine <=> O-Phospho-L-homoserine. ATP + L-Homoserine <=> ADP + O-Phospho-L-homoserine (R01771, EC 2.7.1.39). Catalysed by homoserine kinase: MWH26_17545.
* O-Phospho-L-homoserine <=> L-Threonine. O-Phospho-L-homoserine + H2O <=> L-Threonine + Orthophosphate (R01466, EC 4.2.3.1). Catalysed by threonine synthase: MWH26_02195, thrC (MWH26_17550).
* L-Threonine <=> Glycine. L-Threonine <=> Glycine + Acetaldehyde (R00751, EC 4.1.2.48). Catalysed by threonine aldolase: MWH26_11640.
* L-Homoserine <=> L-Aspartate 4-semialdehyde. L-Homoserine + NAD+ <=> L-Aspartate 4-semialdehyde + NADH + H+ (R01773, EC 1.1.1.3). Catalysed by homoserine dehydrogenase: MWH26_15605; bifunctional aspartokinase / homoserine dehydrogenase 1: thrA.
* L-Homoserine <=> L-Aspartate 4-semialdehyde. L-Homoserine + NADP+ <=> L-Aspartate 4-semialdehyde + NADPH + H+ (R01775, EC 1.1.1.3). Catalysed by homoserine dehydrogenase: MWH26_15605; bifunctional aspartokinase / homoserine dehydrogenase 1: thrA.
* L-Homoserine <=> O-Succinyl-L-homoserine. Succinyl-CoA + L-Homoserine <=> CoA + O-Succinyl-L-homoserine (R01777, EC 2.3.1.46). Catalysed by homoserine O-acetyltransferase/O-succinyltransferase: metX (MWH26_15600).
* Pectin <=> Pectate. Pectin + n H2O <=> n Methanol + Pectate (R02362, EC 3.1.1.11). Catalysed by pectinesterase: MWH26_03035, MWH26_03045.
* (4R,7R)-4-Isopropenyl-7-methyl-2-oxo-oxepanone <=> (3R)-6-Hydroxy-3-isopropenyl-heptanoate. (4R,7R)-4-Isopropenyl-7-methyl-2-oxo-oxepanone + H2O <=> (3R)-6-Hydroxy-3-isopropenyl-heptanoate (R06390, EC 3.1.1.83). Catalysed by epsilon-lactone hydrolase: MWH26_11500.
* epsilon-Caprolactone <=> 6-Hydroxyhexanoic acid. epsilon-Caprolactone + H2O <=> 6-Hydroxyhexanoic acid (R03751, EC 3.1.1.17, 3.1.1.83). Catalysed by gluconolactonase: MWH26_19030; epsilon-lactone hydrolase: MWH26_11500.
* LL-2,6-Diaminoheptanedioate <=> meso-2,6-Diaminoheptanedioate (R02735, EC 5.1.1.7). Catalysed by diaminopimelate epimerase: dapF (MWH26_14675).
* meso-2,6-Diaminoheptanedioate <=> L-Lysine. meso-2,6-Diaminoheptanedioate <=> L-Lysine + CO2 (R00451, EC 4.1.1.20). Catalysed by diaminopimelate decarboxylase: lysA (MWH26_05270).
* 2-Carboxy-2,5-dihydro-5-oxofuran-2-acetate <=> 2-Oxo-2,3-dihydrofuran-5-acetate. 2-Carboxy-2,5-dihydro-5-oxofuran-2-acetate <=> 2-Oxo-2,3-dihydrofuran-5-acetate + CO2 (R03470, EC 4.1.1.44). Catalysed by 4-carboxymuconolactone decarboxylase: MWH26_19975.
* D-Allose 6-phosphate <=> D-Allulose 6-phosphate (R09030, EC 5.3.1.6). Catalysed by ribose 5-phosphate isomerase B: rpiB.
* 3-Hydroxy-3-(4-methylpent-3-en-1-yl)glutaryl-CoA <=> 7-Methyl-3-oxo-6-octenoyl-CoA. 3-Hydroxy-3-(4-methylpent-3-en-1-yl)glutaryl-CoA <=> 7-Methyl-3-oxo-6-octenoyl-CoA + Acetate (R08090, EC 4.1.3.4). Catalysed by hydroxymethylglutaryl-CoA lyase: MWH26_07710.
* 7-Methyl-3-oxo-6-octenoyl-CoA <=> 5-Methylhex-4-enoyl-CoA + Acetyl-CoA. 7-Methyl-3-oxo-6-octenoyl-CoA + CoA <=> 5-Methylhex-4-enoyl-CoA + Acetyl-CoA (R08091, EC 2.3.1.16). Catalysed by acetyl-CoA acyltransferase: MWH26_00735.
* 5-Methyl-3-oxo-4-hexenoyl-CoA <=> 3-Methylcrotonyl-CoA. 5-Methyl-3-oxo-4-hexenoyl-CoA + CoA <=> 3-Methylcrotonyl-CoA + Acetyl-CoA (R08095, EC 2.3.1.16). Catalysed by acetyl-CoA acyltransferase: MWH26_00735.
* O-Phospho-L-serine <=> 3-Phosphonooxypyruvate. O-Phospho-L-serine + 2-Oxoglutarate <=> 3-Phosphonooxypyruvate + L-Glutamate (R04173, EC 2.6.1.52). Catalysed by phosphoserine aminotransferase: MWH26_07290.
* 2,3,4,5-Tetrahydrodipicolinate <=> (2S,4S)-4-Hydroxy-2,3,4,5-tetrahydrodipicolinate. 2,3,4,5-Tetrahydrodipicolinate + NAD+ + H2O <=> (2S,4S)-4-Hydroxy-2,3,4,5-tetrahydrodipicolinate + NADH + H+ (R04198, EC 1.17.1.8). Catalysed by 4-hydroxy-tetrahydrodipicolinate reductase: dapB (MWH26_12700).
* 2,3,4,5-Tetrahydrodipicolinate <=> (2S,4S)-4-Hydroxy-2,3,4,5-tetrahydrodipicolinate. 2,3,4,5-Tetrahydrodipicolinate + NADP+ + H2O <=> (2S,4S)-4-Hydroxy-2,3,4,5-tetrahydrodipicolinate + NADPH + H+ (R04199, EC 1.17.1.8). Catalysed by 4-hydroxy-tetrahydrodipicolinate reductase: dapB.
* Protoanemonin <=> cis-Acetylacrylate. Protoanemonin + H2O <=> cis-Acetylacrylate (R05510, EC 3.1.1.45). Catalysed by carboxymethylenebutenolidase: MWH26_03125, MWH26_05895, MWH26_10135.
* 2,3,4,5-Tetrahydrodipicolinate <=> N-Succinyl-2-L-amino-6-oxoheptanedioate. Succinyl-CoA + 2,3,4,5-Tetrahydrodipicolinate + H2O <=> CoA + N-Succinyl-2-L-amino-6-oxoheptanedioate (R04365, EC 2.3.1.117). Catalysed by 2,3,4,5-tetrahydropyridine-2,6-dicarboxylate N-succinyltransferase: MWH26_07955.
* N-Succinyl-LL-2,6-diaminoheptanedioate <=> N-Succinyl-2-L-amino-6-oxoheptanedioate. N-Succinyl-LL-2,6-diaminoheptanedioate + 2-Oxoglutarate <=> N-Succinyl-2-L-amino-6-oxoheptanedioate + L-Glutamate (R04475, EC 2.6.1.17). Catalysed by acetylornithine/N-succinyldiaminopimelate aminotransferase: MWH26_03760, MWH26_10355.
* cis-4-Carboxymethylenebut-2-en-4-olide <=> 2-Maleylacetate. cis-4-Carboxymethylenebut-2-en-4-olide + H2O <=> 2-Maleylacetate (R03893, EC 3.1.1.45). Catalysed by carboxymethylenebutenolidase: MWH26_03125, MWH26_05895, MWH26_10135.
* 3-Sulfocatechol <=> 2-Hydroxymuconate. 3-Sulfocatechol + Oxygen + H2O <=> 2-Hydroxymuconate + Sulfite (R07795, EC 1.13.11.2). Catalysed by catechol 2,3-dioxygenase: MWH26_19795.
* Chloroacetaldehyde <=> Chloroacetic acid. Chloroacetaldehyde + NAD+ + H2O <=> Chloroacetic acid + NADH + H+ (R05286, EC 1.2.1.3). Catalysed by aldehyde dehydrogenase (NAD+): MWH26_16285.
* Chloroacetic acid <=> Glycolate. Chloroacetic acid + H2O <=> Glycolate + Hydrochloric acid (R05287, EC 3.8.1.2). Catalysed by 2-haloacid dehalogenase: MWH26_17310.
* trans-3-Chloroallyl aldehyde <=> trans-3-Chloroacrylic acid. trans-3-Chloroallyl aldehyde + H2O <=> trans-3-Chloroacrylic acid + 2 H+ (R05237, EC 1.2.1.3). Catalysed by aldehyde dehydrogenase (NAD+): MWH26_16285.
* cis-3-Chloroallyl aldehyde <=> cis-3-Chloroacrylic acid. cis-3-Chloroallyl aldehyde + H2O <=> cis-3-Chloroacrylic acid + 2 H+ (R05238, EC 1.2.1.3). Catalysed by aldehyde dehydrogenase (NAD+): MWH26_16285.
* 3-Vinylcatechol <=> 2-Hydroxy-6-oxoocta-2,4,7-trienoate. 3-Vinylcatechol + Oxygen <=> 2-Hydroxy-6-oxoocta-2,4,7-trienoate (R05404, EC 1.13.11.2). Catalysed by catechol 2,3-dioxygenase: MWH26_19795.
* Benzoylacetyl-CoA <=> Benzoyl-CoA. Benzoylacetyl-CoA + CoA <=> Benzoyl-CoA + Acetyl-CoA (R05506, EC 2.3.1.16). Catalysed by acetyl-CoA acyltransferase: MWH26_00735.
* 4-Chlorocatechol <=> 5-Chloro-2-hydroxymuconic semialdehyde. 4-Chlorocatechol + Oxygen <=> 5-Chloro-2-hydroxymuconic semialdehyde (R05406, EC 1.13.11.2). Catalysed by catechol 2,3-dioxygenase: MWH26_19795.
* cis-2-Chloro-4-carboxymethylenebut-2-en-1,4-olide <=> 2-Chloromaleylacetate. cis-2-Chloro-4-carboxymethylenebut-2-en-1,4-olide + H2O <=> 2-Chloromaleylacetate (R05511, EC 3.1.1.45). Catalysed by carboxymethylenebutenolidase: MWH26_03125, MWH26_05895, MWH26_10135.
* trans-4-Carboxymethylenebut-2-en-4-olide <=> 2-Maleylacetate. trans-4-Carboxymethylenebut-2-en-4-olide + H2O <=> 2-Maleylacetate (R06838, EC 3.1.1.45). Catalysed by carboxymethylenebutenolidase: MWH26_03125, MWH26_05895, MWH26_10135.
* D-Mannonate <=> 2-Dehydro-3-deoxy-D-gluconate. D-Mannonate <=> 2-Dehydro-3-deoxy-D-gluconate + H2O (R05606, EC 4.2.1.8). Catalysed by mannonate dehydratase: uxuA (MWH26_09035).
* (4S,7R)-4-Isopropenyl-7-methyl-2-oxo-oxepanone <=> (3S)-6-Hydroxy-3-isopropenyl-heptanoate. (4S,7R)-4-Isopropenyl-7-methyl-2-oxo-oxepanone + H2O <=> (3S)-6-Hydroxy-3-isopropenyl-heptanoate (R06392, EC 3.1.1.83). Catalysed by epsilon-lactone hydrolase: MWH26_11500.
* 2,5-Dichloro-carboxymethylenebut-2-en-4-olide <=> 2,5-Dichloro-4-oxohex-2-enedioate. 2,5-Dichloro-carboxymethylenebut-2-en-4-olide + H2O <=> 2,5-Dichloro-4-oxohex-2-enedioate (R06835, EC 3.1.1.45). Catalysed by carboxymethylenebutenolidase: MWH26_03125, MWH26_05895, MWH26_10135.
* 2-Phenylacetamide <=> Phenylacetic acid. 2-Phenylacetamide + H2O <=> Phenylacetic acid + Ammonia (R02540, EC 3.5.1.4). Catalysed by amidase: MWH26_11745.
* Benzamide <=> Benzoate. Benzamide + H2O <=> Benzoate + Ammonia (R05590, EC 3.5.1.4). Catalysed by amidase: MWH26_11745.
* 5-Fluoromuconolactone <=> 2-Maleylacetate. 5-Fluoromuconolactone + H2O <=> 2-Maleylacetate + Hydrofluoric acid (R08120, EC 3.1.1.45). Catalysed by carboxymethylenebutenolidase: MWH26_03125, MWH26_05895, MWH26_10135.
* 4-Fluoromuconolactone <=> 2-Maleylacetate. 4-Fluoromuconolactone + H2O <=> 2-Maleylacetate + Hydrofluoric acid (R08121, EC 3.1.1.45). Catalysed by carboxymethylenebutenolidase: MWH26_03125, MWH26_05895, MWH26_10135.
* 2,3,5-Trichlorodienelactone <=> 2,3,5-Trichloromaleylacetate. 2,3,5-Trichlorodienelactone + H2O <=> 2,3,5-Trichloromaleylacetate (R09136, EC 3.1.1.45). Catalysed by carboxymethylenebutenolidase: MWH26_03125, MWH26_05895, MWH26_10135.
* 3-Chloro-2-methyldienelactone <=> 3-Chloro-2-methylmaleylacetate. 3-Chloro-2-methyldienelactone + H2O <=> 3-Chloro-2-methylmaleylacetate (R09220, EC 3.1.1.45). Catalysed by carboxymethylenebutenolidase: MWH26_03125, MWH26_05895, MWH26_10135.
* 2-Chloro-5-methyl-cis-dienelactone <=> 2-Chloro-5-methylmaleylacetate. 2-Chloro-5-methyl-cis-dienelactone + H2O <=> 2-Chloro-5-methylmaleylacetate (R09222, EC 3.1.1.45). Catalysed by carboxymethylenebutenolidase: MWH26_03125, MWH26_05895, MWH26_10135.
* 3,24-Dioxocholest-4-en-26-oyl-CoA <=> 3-Oxochol-4-en-24-oyl-CoA. 3,24-Dioxocholest-4-en-26-oyl-CoA + CoA <=> 3-Oxochol-4-en-24-oyl-CoA + Propanoyl-CoA (R13467, EC 2.3.1.16). Catalysed by acetyl-CoA acyltransferase: MWH26_00735.
* 3,22-Dioxochol-4-en-24-oyl-CoA <=> 3-Oxopregnene-20-carboxyl-CoA. 3,22-Dioxochol-4-en-24-oyl-CoA + CoA <=> 3-Oxopregnene-20-carboxyl-CoA + Acetyl-CoA (R13471, EC 2.3.1.16). Catalysed by acetyl-CoA acyltransferase: MWH26_00735.
* 3-[(3aS,4S,5R,7aS)-5-Hydroxy-7a-methyl-1-oxooctahydro-1H-inden-4-yl]-3-oxopropanoyl-CoA <=> (3aS,4S,5R,7aS)-5-Hydroxy-7a-methyl-1-oxooctahydro-1H-indene-4-carboxyl-CoA + Acetyl-CoA. 3-[(3aS,4S,5R,7aS)-5-Hydroxy-7a-methyl-1-oxooctahydro-1H-inden-4-yl]-3-oxopropanoyl-CoA + CoA <=> (3aS,4S,5R,7aS)-5-Hydroxy-7a-methyl-1-oxooctahydro-1H-indene-4-carboxyl-CoA + Acetyl-CoA (R13479, EC 2.3.1.16). Catalysed by acetyl-CoA acyltransferase: MWH26_00735.
* 9-Carboxy-6-methyl-3,7-dioxononanoyl-CoA <=> 7-Carboxy-4-methyl-5-oxoheptanoyl-CoA. 9-Carboxy-6-methyl-3,7-dioxononanoyl-CoA + CoA <=> 7-Carboxy-4-methyl-5-oxoheptanoyl-CoA + Acetyl-CoA (R13483, EC 2.3.1.16). Catalysed by acetyl-CoA acyltransferase: MWH26_00735.

Other genes on the map
* kduI (MWH26_05160): 5-dehydro-4-deoxy-D-glucuronate isomerase [K01815; EC 5.3.1.17]
* MWH26_04950: LLM class flavin-dependent oxidoreductase [K17228; EC 1.14.14.35]
* MWH26_05175: cupin domain-containing protein [K26933; EC 4.2.99.25]

The pathway described above: Microbial metabolism in diverse environments - Hymenobacter sublimis
KEGG pathway hsb01120

Modules complete in this genome
* Pentose phosphate pathway, non-oxidative phase, fructose-6P => ribose-5P (M00007)
* Phosphate acetyltransferase-acetate kinase pathway, acetyl-CoA => acetate (M00579)
